One subsystem of SRR9222049.asm1 (Gibbons-Lab/2021_microbiome_course_data), a genome-scale metabolic model of an organism or community that the file does not name: 6 reactions and 6 genes.
The model file names no subsystems; reactions are grouped by the subsystem or pathway that their identifiers have in BiGG, VMH, KEGG or MetaCyc, so a group may be only a fragment of its pathway.

1. Myo-inositol 1-phosphatase
   H2O + 1D-myo-Inositol 1-phosphate → Myo-Inositol + Phosphate  (cytosol)
   Genes: k141_50_145

2. UDP-N-acetylglucosamine diphosphorylase
   N-Acetyl-D-glucosamine 1-phosphate + UTP + H+ → Diphosphate + UDP-N-acetyl-D-glucosamine  (cytosol)
   Genes: k141_50_26

3. UDP-N-acetylglucosamine 1-carboxyvinyltransferase
   Phosphoenolpyruvate + UDP-N-acetyl-D-glucosamine → Phosphate + UDP-N-acetyl-3-O-(1-carboxyvinyl)-D-glucosamine  (cytosol)
   Genes: k141_50_102 or k141_50_189

4. UDP-N-acetylglucosamine-N-acetylmuramyl-(pentapeptide)pyrophosphoryl-undecaprenol N-acetylglucosamine transferase
   Undecaprenyl-diphospho-N-acetylmuramoyl-L-alanyl-gamma-D-glutamyl-L-lysyl-D-alanyl-D-alanine + UDP-N-acetyl-D-glucosamine ⇌ Undecaprenyl-diphospho-N-acetylmuramoyl-(N-acetylglucosamine)-L-alanyl-gamma-D-glutamyl-L-lysyl-D-alanyl-D-alanine + UDP + H+  (cytosol)
   Genes: k141_19_51

5. Diacylglycerol kinase
   ATP + 1,2-diacyl-sn-glycerol 3-phosphate (MRSA) → ADP + H+ + Phosphatidic acid  (cytosol)
   Genes: k141_23_7

6. Phosphatidate phosphatase
   H2O + Phosphatidic acid → 1,2-diacyl-sn-glycerol 3-phosphate (MRSA) + Phosphate  (cytosol)

Genes: k141_23_7, k141_50_145, k141_50_102, k141_50_189, k141_50_26, k141_19_51

Subsystem: Cell Wall/Membrane/Envelope Metabolism